Cardiolipin Biosynthesis CL(i-13:0/i-20:0/i-16:0/i-15:0) (SMP0059695, PW060637)

Organism: Homo sapiens
Category: Disease

Summary:
Cardiolipin (CL) is an important component of the inner mitochondrial membrane where it constitutes about 20% of the total lipid composition. It is essential for the optimal function of numerous enzymes that are involved in mitochondrial energy metabolism. (Wikipedia) Cardiolipin biosynthesis occurs mainly in the mitochondria, but there also exists an alternative synthesis route for CDP-diacylglycerol that takes place in the endoplasmic reticulum. This second route may supplement this pathway. All membrane-localized enzymes are coloured dark green in the image. First, dihydroxyacetone phosphate (or glycerone phosphate) from glycolysis is used by the cytosolic enzyme glycerol-3-phosphate dehydrogenase [NAD(+)] to synthesize sn-glycerol 3-phosphate. Second, the mitochondrial outer membrane enzyme glycerol-3-phosphate acyltransferase esterifies an acyl-group to the sn-1 position of sn-glycerol 3-phosphate to form 1-acyl-sn-glycerol 3-phosphate (lysophosphatidic acid or LPA). Third, the enzyme 1-acyl-sn-glycerol-3-phosphate acyltransferase converts LPA into phosphatidic acid (PA or 1,2-diacyl-sn-glycerol 3-phosphate) by esterifying an acyl-group to the sn-2 position of the glycerol backbone. PA is then transferred to the inner mitochondrial membrane to continue cardiolipin synthesis. Fourth, magnesium-dependent phosphatidate cytidylyltransferase catalyzes the conversion of PA into CDP-diacylglycerol. Fifth, CDP-diacylglycerol--glycerol-3-phosphate 3-phosphatidyltransferase synthesizes phosphatidylglycerophosphate (PGP). Sixth, phosphatidylglycerophosphatase and protein-tyrosine phosphatase dephosphorylates PGP to form phosphatidylglycerol (PG). Last, cardiolipin synthase catalyzes the synthesis of cardiolipin by transferring a phosphatidyl group from a second CDP-diacylglycerol to PG. It requires a divalent metal cation cofactor. Newly synthesized cardiolipins undergo remodeling, a process carried out by the enzyme tafazzin. A mutated tafazzin gene disrupts this post-synthetic remodeling and causes Barth syndrome (BTHS), an X-linked human disease (PMID: 16973164). BTHS patients seem to lack acyl specificity and consequently, many potential cardiolipin species can exist (PMID: 16226238).

Reactions and transport:
1. NADH + Dihydroxyacetone phosphate + Hydrogen Ion => NAD + Glycerol 3-phosphate; catalysed by Glycerol-3-phosphate dehydrogenase [NAD(+)], cytoplasmic (GPD1)
2. Isotridecanoyl-CoA + Glycerol 3-phosphate => Coenzyme A + LPA(i-13:0/0:0); catalysed by Glycerol-3-phosphate acyltransferase 1, mitochondrial (GPAM)
3. LPA(i-13:0/0:0) + Isoeicosanoyl-CoA => Coenzyme A + PA(i-13:0/i-20:0); catalysed by 1-acyl-sn-glycerol-3-phosphate acyltransferase epsilon (AGPAT5)
4. Cytidine triphosphate + PA(i-13:0/i-20:0) => CDP-DG(i-13:0/i-20:0) + Pyrophosphate; catalysed by Phosphatidate cytidylyltransferase 2 (CDS2); EC 2.7.7.41
5. CDP-DG(i-13:0/i-20:0) + Glycerol 3-phosphate => Cytidine monophosphate + PGP(i-13:0/i-20:0); catalysed by CDP-diacylglycerol--glycerol-3-phosphate 3-phosphatidyltransferase, mitochondrial (PGS1); EC 2.7.8.5
6. Water + PGP(i-13:0/i-20:0) => PG(i-13:0/i-20:0) + Phosphate; catalysed by Phosphatidylglycerophosphatase and protein-tyrosine phosphatase 1 (PTPMT1)
7. PG(i-13:0/i-20:0) + CDP-DG(i-16:0/i-15:0) => Cytidine monophosphate + CL(i-13:0/i-20:0/i-16:0/i-15:0); catalysed by Cardiolipin synthase (CRLS1)

Linked pathways:
Glycolysis via Dihydroxyacetone phosphate

Proteins:
Phosphatidate cytidylyltransferase 2 (CDS2, O95674); Cardiolipin synthase (CRLS1, Q9UJA2); CDP-diacylglycerol--glycerol-3-phosphate 3-phosphatidyltransferase, mitochondrial (PGS1, Q32NB8); Glycerol-3-phosphate acyltransferase 1, mitochondrial (GPAM, Q9HCL2); Glycerol-3-phosphate dehydrogenase [NAD(+)], cytoplasmic (GPD1, P21695); Phosphatidylglycerophosphatase and protein-tyrosine phosphatase 1 (PTPMT1, Q8WUK0); 1-acyl-sn-glycerol-3-phosphate acyltransferase epsilon (AGPAT5, Q9NUQ2)

Metabolites:
CDP-DG(i-13:0/i-20:0); CDP-DG(i-16:0/i-15:0); CL(i-13:0/i-20:0/i-16:0/i-15:0); Coenzyme A; Cytidine monophosphate; Cytidine triphosphate; Dihydroxyacetone phosphate; Glycerol 3-phosphate; Hydrogen Ion; Isoeicosanoyl-CoA; Isotridecanoyl-CoA; LPA(i-13:0/0:0); NAD; NADH; PA(i-13:0/i-20:0); PG(i-13:0/i-20:0); PGP(i-13:0/i-20:0); Phosphate; Pyrophosphate; Water

References:
PMID 16678169, PMID 21173190, PMID 22409430, PMID 18238778, PMID 16460752, PMID 24549054, PMID 7772607, PMID 14702039, PMID 17974005